Pathway: Metabolic pathways - Salimicrobium jeotgali (part 2 of 6)
KEGG pathway sje01100
Organism: Salimicrobium jeotgali (Prokaryotes > Bacteria > Bacilli > Salimicrobium)
Derived from the reference map by orthology, which does not show that the pathway is active here.

[Histidine biosynthesis, PRPP => histidine (module M00026, complete in this genome)]
Step 2: 1-(5-Phospho-D-ribosyl)-ATP <=> Phosphoribosyl-AMP. 1-(5-Phospho-D-ribosyl)-ATP + H2O <=> Phosphoribosyl-AMP + Diphosphate (R04035, EC 3.6.1.31). Catalysed by phosphoribosyl-AMP cyclohydrolase / phosphoribosyl-ATP pyrophosphohydrolase: AAV35_003445.
Step 3: Phosphoribosyl-AMP <=> 5-(5-Phospho-D-ribosylaminoformimino)-1-(5-phosphoribosyl)-imidazole-4-carboxamide. Phosphoribosyl-AMP + H2O <=> 5-(5-Phospho-D-ribosylaminoformimino)-1-(5-phosphoribosyl)-imidazole-4-carboxamide (R04037, EC 3.5.4.19). Catalysed by phosphoribosyl-AMP cyclohydrolase / phosphoribosyl-ATP pyrophosphohydrolase: AAV35_003445.
Step 4: 5-(5-Phospho-D-ribosylaminoformimino)-1-(5-phosphoribosyl)-imidazole-4-carboxamide <=> N-(5'-Phospho-D-1'-ribulosylformimino)-5-amino-1-(5''-phospho-D-ribosyl)-4-imidazolecarboxamide (R04640, EC 5.3.1.16). Catalysed by phosphoribosylformimino-5-aminoimidazole carboxamide ribotide isomerase: AAV35_003435.
Step 5: N-(5'-Phospho-D-1'-ribulosylformimino)-5-amino-1-(5''-phospho-D-ribosyl)-4-imidazolecarboxamide <=> D-erythro-1-(Imidazol-4-yl)glycerol 3-phosphate. N-(5'-Phospho-D-1'-ribulosylformimino)-5-amino-1-(5''-phospho-D-ribosyl)-4-imidazolecarboxamide + L-Glutamine <=> D-erythro-1-(Imidazol-4-yl)glycerol 3-phosphate + 1-(5'-Phosphoribosyl)-5-amino-4-imidazolecarboxamide + L-Glutamate (R04558, EC 4.3.2.10). Catalysed by imidazole glycerol-phosphate synthase subunit HisF: AAV35_003440; imidazole glycerol-phosphate synthase subunit HisH: AAV35_003430.
Step 6: D-erythro-1-(Imidazol-4-yl)glycerol 3-phosphate <=> 3-(Imidazol-4-yl)-2-oxopropyl phosphate. D-erythro-1-(Imidazol-4-yl)glycerol 3-phosphate <=> 3-(Imidazol-4-yl)-2-oxopropyl phosphate + H2O (R03457, EC 4.2.1.19). Catalysed by imidazoleglycerol-phosphate dehydratase: AAV35_003425.
Step 7: 3-(Imidazol-4-yl)-2-oxopropyl phosphate <=> L-Histidinol phosphate. L-Histidinol phosphate + 2-Oxoglutarate <=> 3-(Imidazol-4-yl)-2-oxopropyl phosphate + L-Glutamate (R03243, EC 2.6.1.9). Catalysed by histidinol-phosphate aminotransferase: AAV35_006150.
Step 8: L-Histidinol phosphate <=> L-Histidinol. L-Histidinol phosphate + H2O <=> L-Histidinol + Orthophosphate (R03013, EC 3.1.3.15). Catalysed by histidinol-phosphatase (PHP family): AAV35_000180, AAV35_004545.
Step 9: L-Histidinol <=> L-Histidinal. L-Histidinol + NAD+ <=> L-Histidinal + NADH + H+ (R03012, EC 1.1.1.23). Catalysed by histidinol dehydrogenase: AAV35_003420.
Step 10: L-Histidinal <=> L-Histidine. L-Histidinal + H2O + NAD+ <=> L-Histidine + NADH + H+ (R01163, EC 1.1.1.23). Catalysed by histidinol dehydrogenase: AAV35_003420.

[Lysine biosynthesis, acetyl-DAP pathway, aspartate => lysine (module M00525, complete in this genome)]
Step 1: L-Aspartate <=> 4-Phospho-L-aspartate. ATP + L-Aspartate <=> ADP + 4-Phospho-L-aspartate (R00480, EC 2.7.2.4). Catalysed by aspartate kinase: AAV35_005775, AAV35_006850.
Step 2: 4-Phospho-L-aspartate <=> L-Aspartate 4-semialdehyde. L-Aspartate 4-semialdehyde + Orthophosphate + NADP+ <=> 4-Phospho-L-aspartate + NADPH + H+ (R02291, EC 1.2.1.11). Catalysed by aspartate-semialdehyde dehydrogenase: AAV35_006855.
Step 3: L-Aspartate 4-semialdehyde <=> (2S,4S)-4-Hydroxy-2,3,4,5-tetrahydrodipicolinate. L-Aspartate 4-semialdehyde + Pyruvate <=> (2S,4S)-4-Hydroxy-2,3,4,5-tetrahydrodipicolinate + H2O (R10147, EC 4.3.3.7). Catalysed by 4-hydroxy-tetrahydrodipicolinate synthase: AAV35_006845, AAV35_009045.
Step 4: (2S,4S)-4-Hydroxy-2,3,4,5-tetrahydrodipicolinate <=> 2,3,4,5-Tetrahydrodipicolinate. 2,3,4,5-Tetrahydrodipicolinate + NAD+ + H2O <=> (2S,4S)-4-Hydroxy-2,3,4,5-tetrahydrodipicolinate + NADH + H+ (R04198, EC 1.17.1.8). Catalysed by 4-hydroxy-tetrahydrodipicolinate reductase: AAV35_006210. Alternatively: 2,3,4,5-Tetrahydrodipicolinate + NADP+ + H2O <=> (2S,4S)-4-Hydroxy-2,3,4,5-tetrahydrodipicolinate + NADPH + H+ (R04199, EC 1.17.1.8). Catalysed by 4-hydroxy-tetrahydrodipicolinate reductase: AAV35_006210.
Step 5: 2,3,4,5-Tetrahydrodipicolinate <=> N-Acetyl-L-2-amino-6-oxopimelate. 2,3,4,5-Tetrahydrodipicolinate + Acetyl-CoA + H2O <=> N-Acetyl-L-2-amino-6-oxopimelate + CoA (R04364, EC 2.3.1.89). Catalysed by tetrahydrodipicolinate N-acetyltransferase: AAV35_007765.
Step 6: N-Acetyl-L-2-amino-6-oxopimelate <=> N6-Acetyl-LL-2,6-diaminoheptanedioate. N6-Acetyl-LL-2,6-diaminoheptanedioate + 2-Oxoglutarate <=> N-Acetyl-L-2-amino-6-oxopimelate + L-Glutamate (R04467, EC 2.6.1.-). Catalysed by aminotransferase: AAV35_007795.
Step 7: N6-Acetyl-LL-2,6-diaminoheptanedioate <=> LL-2,6-Diaminoheptanedioate. N6-Acetyl-LL-2,6-diaminoheptanedioate + H2O <=> Acetate + LL-2,6-Diaminoheptanedioate (R02733, EC 3.5.1.47). Catalysed by N-acetyldiaminopimelate deacetylase: AAV35_007760.
Step 8: LL-2,6-Diaminoheptanedioate <=> meso-2,6-Diaminoheptanedioate (R02735, EC 5.1.1.7). Catalysed by diaminopimelate epimerase: AAV35_007965.
Step 9: meso-2,6-Diaminoheptanedioate <=> L-Lysine. meso-2,6-Diaminoheptanedioate <=> L-Lysine + CO2 (R00451, EC 4.1.1.20). Catalysed by diaminopimelate decarboxylase: AAV35_005940.

[Riboflavin biosynthesis, plants and bacteria, GTP => riboflavin/FMN/FAD (module M00125, complete in this genome)]
Step 1: GTP <=> 2,5-Diamino-6-(5-phospho-D-ribosylamino)pyrimidin-4(3H)-one. GTP + 4 H2O <=> Formate + 2,5-Diamino-6-(5-phospho-D-ribosylamino)pyrimidin-4(3H)-one + 2 Orthophosphate (R00425, EC 3.5.4.25). Catalysed by 3,4-dihydroxy 2-butanone 4-phosphate synthase / GTP cyclohydrolase II: AAV35_001970.
Step 2: 2,5-Diamino-6-(5-phospho-D-ribosylamino)pyrimidin-4(3H)-one <=> 5-Amino-6-(5'-phosphoribosylamino)uracil. 2,5-Diamino-6-(5-phospho-D-ribosylamino)pyrimidin-4(3H)-one + H2O <=> 5-Amino-6-(5'-phosphoribosylamino)uracil + Ammonia (R03459, EC 3.5.4.26). Catalysed by diaminohydroxyphosphoribosylaminopyrimidine deaminase / 5-amino-6-(5-phosphoribosylamino)uracil reductase: AAV35_001960.
Step 3: 5-Amino-6-(5'-phosphoribosylamino)uracil <=> 5-Amino-6-(5'-phospho-D-ribitylamino)uracil. 5-Amino-6-(5'-phospho-D-ribitylamino)uracil + NADP+ <=> 5-Amino-6-(5'-phosphoribosylamino)uracil + NADPH + H+ (R03458, EC 1.1.1.193). Catalysed by diaminohydroxyphosphoribosylaminopyrimidine deaminase / 5-amino-6-(5-phosphoribosylamino)uracil reductase: AAV35_001960.
Step 4: 5-Amino-6-(5'-phospho-D-ribitylamino)uracil <=> 5-Amino-6-(1-D-ribitylamino)uracil. 5-Amino-6-(5'-phospho-D-ribitylamino)uracil + H2O <=> 5-Amino-6-(1-D-ribitylamino)uracil + Orthophosphate (R07280, EC 3.1.3.104). Catalysed by 5-amino-6-(5-phospho-D-ribitylamino)uracil phosphatase: AAV35_001515, AAV35_009285.
Step 5: New starting compound: D-Ribulose 5-phosphate <=> L-3,4-Dihydroxybutan-2-one 4-phosphate. D-Ribulose 5-phosphate <=> L-3,4-Dihydroxybutan-2-one 4-phosphate + Formate (R07281, EC 4.1.99.12). Catalysed by 3,4-dihydroxy 2-butanone 4-phosphate synthase / GTP cyclohydrolase II: AAV35_001970.
Step 6: 5-Amino-6-(1-D-ribitylamino)uracil + L-3,4-Dihydroxybutan-2-one 4-phosphate <=> 6,7-Dimethyl-8-(D-ribityl)lumazine. 5-Amino-6-(1-D-ribitylamino)uracil + L-3,4-Dihydroxybutan-2-one 4-phosphate <=> 6,7-Dimethyl-8-(D-ribityl)lumazine + 2 H2O + Orthophosphate (R04457, EC 2.5.1.78). Catalysed by 6,7-dimethyl-8-ribityllumazine synthase: AAV35_001975.
Step 7: 6,7-Dimethyl-8-(D-ribityl)lumazine <=> Riboflavin. 2 6,7-Dimethyl-8-(D-ribityl)lumazine <=> Riboflavin + 5-Amino-6-(1-D-ribitylamino)uracil (R00066, EC 2.5.1.9). Catalysed by riboflavin synthase: AAV35_001965.
Step 8: Riboflavin <=> FMN. ATP + Riboflavin <=> ADP + FMN (R00549, EC 2.7.1.26). Catalysed by riboflavin kinase / FMN adenylyltransferase: AAV35_006870, AAV35_012160.
Step 9: FMN <=> FAD. ATP + FMN <=> Diphosphate + FAD (R00161, EC 2.7.7.2). Catalysed by riboflavin kinase / FMN adenylyltransferase: AAV35_006870, AAV35_012160.

[Gluconeogenesis, oxaloacetate => fructose-6P (module M00003, complete in this genome)]
Step 1: Oxaloacetate <=> Phosphoenolpyruvate. ATP + Oxaloacetate <=> ADP + Phosphoenolpyruvate + CO2 (R00341, EC 4.1.1.49). Catalysed by phosphoenolpyruvate carboxykinase (ATP): AAV35_004090.
Step 2: Phosphoenolpyruvate <=> 2-Phospho-D-glycerate. Reaction R00658 (AAV35_003525), as in step 9 of module M00001.
Step 3: 2-Phospho-D-glycerate <=> 3-Phospho-D-glycerate. Reaction R01518 (AAV35_006405, AAV35_003520), as in step 8 of module M00001.
Step 4: 3-Phospho-D-glycerate <=> 3-Phospho-D-glyceroyl phosphate. Reaction R01512 (AAV35_003510), as in step 7 of module M00001.
Step 5: 3-Phospho-D-glyceroyl phosphate <=> D-Glyceraldehyde 3-phosphate. Reaction R01061 (AAV35_003505, AAV35_004725), as in step 6 of module M00001. Alternatively: Reaction R01063 (AAV35_004725), as in step 6 of module M00001.
Step 6: D-Glyceraldehyde 3-phosphate <=> Glycerone phosphate. Reaction R01015 (AAV35_003515), as in step 5 of module M00001.
Step 7: Glycerone phosphate + D-Glyceraldehyde 3-phosphate <=> D-Fructose 1,6-bisphosphate. Reaction R01068 (AAV35_000850), as in step 4 of module M00001.
Step 8: D-Fructose 1,6-bisphosphate <=> D-Fructose 6-phosphate. D-Fructose 1,6-bisphosphate + H2O <=> D-Fructose 6-phosphate + Orthophosphate (R00762, EC 3.1.3.11). Catalysed by fructose-1,6-bisphosphatase III: AAV35_000800.

[Menaquinone biosynthesis, chorismate (+ polyprenyl-PP) => menaquinol (module M00116, complete in this genome)]
Step 1: Chorismate <=> Isochorismate (R01717, EC 5.4.4.2). Catalysed by menaquinone-specific isochorismate synthase: AAV35_004050.
Step 2: Isochorismate <=> 2-Succinyl-5-enolpyruvyl-6-hydroxy-3-cyclohexene-1-carboxylate. Isochorismate + 2-Oxoglutarate <=> 2-Succinyl-5-enolpyruvyl-6-hydroxy-3-cyclohexene-1-carboxylate + CO2 (R08165, EC 2.2.1.9). Catalysed by 2-succinyl-5-enolpyruvyl-6-hydroxy-3-cyclohexene-1-carboxylate synthase: AAV35_004055.
Step 3: 2-Succinyl-5-enolpyruvyl-6-hydroxy-3-cyclohexene-1-carboxylate <=> (1R,6R)-6-Hydroxy-2-succinylcyclohexa-2,4-diene-1-carboxylate. 2-Succinyl-5-enolpyruvyl-6-hydroxy-3-cyclohexene-1-carboxylate <=> (1R,6R)-6-Hydroxy-2-succinylcyclohexa-2,4-diene-1-carboxylate + Pyruvate (R08166, EC 4.2.99.20). Catalysed by 2-succinyl-6-hydroxy-2,4-cyclohexadiene-1-carboxylate synthase: AAV35_004060.
Step 4: (1R,6R)-6-Hydroxy-2-succinylcyclohexa-2,4-diene-1-carboxylate <=> 2-Succinylbenzoate. 2-Succinylbenzoate + H2O <=> (1R,6R)-6-Hydroxy-2-succinylcyclohexa-2,4-diene-1-carboxylate (R04031, EC 4.2.1.113). Catalysed by o-succinylbenzoate synthase: AAV35_004075.
Step 5: 2-Succinylbenzoate <=> 2-Succinylbenzoyl-CoA. ATP + 2-Succinylbenzoate + CoA <=> AMP + Diphosphate + 2-Succinylbenzoyl-CoA (R04030, EC 6.2.1.26). Catalysed by o-succinylbenzoate---CoA ligase: AAV35_004070.
Step 6: 2-Succinylbenzoyl-CoA <=> 1,4-Dihydroxy-2-naphthoyl-CoA. 2-Succinylbenzoyl-CoA <=> 1,4-Dihydroxy-2-naphthoyl-CoA + H2O (R07263, EC 4.1.3.36). Catalysed by naphthoate synthase: AAV35_004065.
Step 7: 1,4-Dihydroxy-2-naphthoyl-CoA <=> 1,4-Dihydroxy-2-naphthoate. 1,4-Dihydroxy-2-naphthoyl-CoA + H2O <=> 1,4-Dihydroxy-2-naphthoate + CoA (R07262, EC 3.1.2.28). Catalysed by 1,4-dihydroxy-2-naphthoyl-CoA hydrolase: AAV35_004040.
Step 8: 1,4-Dihydroxy-2-naphthoate + all-trans-Polyprenyl diphosphate <=> Demethylmenaquinol. all-trans-Polyprenyl diphosphate + 1,4-Dihydroxy-2-naphthoate <=> Demethylmenaquinol + Diphosphate + CO2 (R10757, EC 2.5.1.74). Catalysed by 1,4-dihydroxy-2-naphthoate polyprenyltransferase: AAV35_004045, AAV35_009000.
Step 9: Demethylmenaquinol <=> Menaquinol. Demethylmenaquinol + S-Adenosyl-L-methionine <=> Menaquinol + S-Adenosyl-L-homocysteine (R09736, EC 2.1.1.163). Catalysed by demethylmenaquinone methyltransferase / 2-methoxy-6-polyprenyl-1,4-benzoquinol methylase: AAV35_006120.

[C5 isoprenoid biosynthesis, non-mevalonate pathway (module M00096, complete in this genome)]
Step 1: D-Glyceraldehyde 3-phosphate + Pyruvate <=> 1-Deoxy-D-xylulose 5-phosphate. Pyruvate + D-Glyceraldehyde 3-phosphate <=> 1-Deoxy-D-xylulose 5-phosphate + CO2 (R05636, EC 2.2.1.7). Catalysed by 1-deoxy-D-xylulose-5-phosphate synthase: AAV35_005745.
Step 2: 1-Deoxy-D-xylulose 5-phosphate <=> 2-C-Methyl-D-erythritol 4-phosphate. 2-C-Methyl-D-erythritol 4-phosphate + NADP+ <=> 1-Deoxy-D-xylulose 5-phosphate + NADPH + H+ (R05688, EC 1.1.1.267). Catalysed by 1-deoxy-D-xylulose-5-phosphate reductoisomerase: AAV35_006930.
Step 3: 2-C-Methyl-D-erythritol 4-phosphate <=> 4-(Cytidine 5'-diphospho)-2-C-methyl-D-erythritol. 2-C-Methyl-D-erythritol 4-phosphate + CTP <=> 4-(Cytidine 5'-diphospho)-2-C-methyl-D-erythritol + Diphosphate (R05633, EC 2.7.7.60). Catalysed by 2-C-methyl-D-erythritol 4-phosphate cytidylyltransferase: AAV35_013200.
Step 4: 4-(Cytidine 5'-diphospho)-2-C-methyl-D-erythritol <=> 2-Phospho-4-(cytidine 5'-diphospho)-2-C-methyl-D-erythritol. 4-(Cytidine 5'-diphospho)-2-C-methyl-D-erythritol + ATP <=> 2-Phospho-4-(cytidine 5'-diphospho)-2-C-methyl-D-erythritol + ADP (R05634, EC 2.7.1.148). Catalysed by 4-diphosphocytidyl-2-C-methyl-D-erythritol kinase: AAV35_013445.
Step 5: 2-Phospho-4-(cytidine 5'-diphospho)-2-C-methyl-D-erythritol <=> 2-C-Methyl-D-erythritol 2,4-cyclodiphosphate. 2-Phospho-4-(cytidine 5'-diphospho)-2-C-methyl-D-erythritol <=> 2-C-Methyl-D-erythritol 2,4-cyclodiphosphate + CMP (R05637, EC 4.6.1.12). Catalysed by 2-C-methyl-D-erythritol 2,4-cyclodiphosphate synthase: AAV35_013195.
Step 6: 2-C-Methyl-D-erythritol 2,4-cyclodiphosphate <=> 1-Hydroxy-2-methyl-2-butenyl 4-diphosphate. 2-C-Methyl-D-erythritol 2,4-cyclodiphosphate + 2 Reduced ferredoxin <=> 1-Hydroxy-2-methyl-2-butenyl 4-diphosphate + H2O + 2 Oxidized ferredoxin (R08689, EC 1.17.7.1). Catalysed by (E)-4-hydroxy-3-methylbut-2-enyl-diphosphate synthase: AAV35_005525. Alternatively: 1-Hydroxy-2-methyl-2-butenyl 4-diphosphate + H2O + Oxidized flavodoxin <=> 2-C-Methyl-D-erythritol 2,4-cyclodiphosphate + Reduced flavodoxin (R10859, EC 1.17.7.3). Catalysed by (E)-4-hydroxy-3-methylbut-2-enyl-diphosphate synthase: AAV35_005525.
Step 7: 1-Hydroxy-2-methyl-2-butenyl 4-diphosphate <=> Isopentenyl diphosphate. 1-Hydroxy-2-methyl-2-butenyl 4-diphosphate + 2 Reduced ferredoxin + 2 H+ <=> Isopentenyl diphosphate + 2 Oxidized ferredoxin + H2O (R05884, EC 1.17.7.4). Catalysed by 4-hydroxy-3-methylbut-2-en-1-yl diphosphate reductase: AAV35_005510.
Step 8: Isopentenyl diphosphate <=> Dimethylallyl diphosphate (R01123, EC 5.3.3.2). Catalysed by isopentenyl-diphosphate Delta-isomerase: AAV35_006080.

[Heme biosynthesis, bacteria, glutamyl-tRNA => coproporphyrin III => heme (module M00926, complete in this genome)]
Step 1: L-Glutamyl-tRNA(Glu) <=> (S)-4-Amino-5-oxopentanoate. L-Glutamyl-tRNA(Glu) + NADPH + H+ <=> (S)-4-Amino-5-oxopentanoate + tRNA(Glu) + NADP+ (R04109, EC 1.2.1.70). Catalysed by glutamyl-tRNA reductase: AAV35_005005.
Step 2: (S)-4-Amino-5-oxopentanoate <=> 5-Aminolevulinate. 5-Aminolevulinate <=> (S)-4-Amino-5-oxopentanoate (R02272, EC 5.4.3.8). Catalysed by glutamate-1-semialdehyde 2,1-aminomutase: AAV35_005030, AAV35_009965.
Step 3: 5-Aminolevulinate <=> Porphobilinogen. 2 5-Aminolevulinate <=> Porphobilinogen + 2 H2O (R00036, EC 4.2.1.24). Catalysed by porphobilinogen synthase: AAV35_005025.
Step 4: Porphobilinogen <=> Hydroxymethylbilane. 4 Porphobilinogen + H2O <=> Hydroxymethylbilane + 4 Ammonia (R00084, EC 2.5.1.61). Catalysed by hydroxymethylbilane synthase: AAV35_005015.
Step 5: Hydroxymethylbilane <=> Uroporphyrinogen III. Hydroxymethylbilane <=> Uroporphyrinogen III + H2O (R03165, EC 4.2.1.75). Catalysed by uroporphyrinogen-III synthase: AAV35_005020.
Step 6: Uroporphyrinogen III <=> Coproporphyrinogen III. Uroporphyrinogen III <=> Coproporphyrinogen III + 4 CO2 (R03197, EC 4.1.1.37). Catalysed by uroporphyrinogen decarboxylase: AAV35_009420.
Step 7: Coproporphyrinogen III <=> Coproporphyrin III. Coproporphyrinogen III + 3 Oxygen <=> Coproporphyrin III + 3 Hydrogen peroxide (R04178, EC 1.3.3.15). Catalysed by protoporphyrinogen/coproporphyrinogen III oxidase: AAV35_009410.
Step 8: Coproporphyrin III <=> Fe-coproporphyrin III. Fe-coproporphyrin III + 2 H+ <=> Coproporphyrin III + Fe2+ (R11329, EC 4.99.1.9). Catalysed by protoporphyrin/coproporphyrin ferrochelatase: AAV35_009415.
Step 9: Fe-coproporphyrin III <=> Heme. Fe-coproporphyrin III + 2 Hydrogen peroxide <=> Heme + 2 CO2 + 4 H2O (R11522, EC 1.3.98.5). Catalysed by hydrogen peroxide-dependent heme synthase: AAV35_002085.

[Deoxyribonucleotide biosynthesis, ADP/GDP/CDP/UDP => dATP/dGTP/dCTP/dUTP (module M00053, complete in this genome)]
Step 1: ADP <=> dADP. dADP + Thioredoxin disulfide + H2O <=> Thioredoxin + ADP (R02017, EC 1.17.4.1). Catalysed by ribonucleoside-diphosphate reductase alpha chain: AAV35_005675, AAV35_011975; ribonucleoside-diphosphate reductase beta chain: AAV35_011980.
Step 2: dADP <=> dATP. ATP + dADP <=> ADP + dATP (R01137, EC 2.7.4.6). Catalysed by nucleoside-diphosphate kinase: AAV35_006130.
Step 3: New starting compound: GDP <=> dGDP. dGDP + Thioredoxin disulfide + H2O <=> GDP + Thioredoxin (R02019, EC 1.17.4.1). Catalysed by ribonucleoside-diphosphate reductase alpha chain: AAV35_005675, AAV35_011975; ribonucleoside-diphosphate reductase beta chain: AAV35_011980.
Step 4: dGDP <=> dGTP. ATP + dGDP <=> ADP + dGTP (R01857, EC 2.7.4.6). Catalysed by nucleoside-diphosphate kinase: AAV35_006130.
Step 5: New starting compound: CDP <=> dCDP. dCDP + Thioredoxin disulfide + H2O <=> Thioredoxin + CDP (R02024, EC 1.17.4.1). Catalysed by ribonucleoside-diphosphate reductase alpha chain: AAV35_005675, AAV35_011975; ribonucleoside-diphosphate reductase beta chain: AAV35_011980.
Step 6: dCDP <=> dCTP. ATP + dCDP <=> ADP + dCTP (R02326, EC 2.7.4.6). Catalysed by nucleoside-diphosphate kinase: AAV35_006130.
Step 7: New starting compound: UDP <=> dUDP. dUDP + Thioredoxin disulfide + H2O <=> Thioredoxin + UDP (R02018, EC 1.17.4.1). Catalysed by ribonucleoside-diphosphate reductase alpha chain: AAV35_005675, AAV35_011975; ribonucleoside-diphosphate reductase beta chain: AAV35_011980.
Step 8: dUDP <=> dUTP. ATP + dUDP <=> ADP + dUTP (R02331, EC 2.7.4.6). Catalysed by nucleoside-diphosphate kinase: AAV35_006130.

[Methylcitrate cycle (module M00982, complete in this genome)]
Step 1: Oxaloacetate + Propanoyl-CoA <=> 2-Methylcitrate. 2-Methylcitrate + CoA <=> Propanoyl-CoA + Oxaloacetate + H2O (R00931, EC 2.3.3.5). Catalysed by 2-methylcitrate synthase: AAV35_004680.
Step 2: 2-Methylcitrate <=> 2-Methyl-trans-aconitate. Reaction R11263. No gene is listed for this step.
Step 3: 2-Methyl-trans-aconitate <=> (Z)-But-2-ene-1,2,3-tricarboxylate. Reaction R11264. No gene is listed for this step.
  Alternative to steps 2-3: 2-Methylcitrate <=> (Z)-But-2-ene-1,2,3-tricarboxylate. 2-Methylcitrate <=> (Z)-But-2-ene-1,2,3-tricarboxylate + H2O (R04424, EC 4.2.1.79). Catalysed by 2-methylcitrate dehydratase: AAV35_003760.
Step 4: (Z)-But-2-ene-1,2,3-tricarboxylate <=> (2S,3R)-3-Hydroxybutane-1,2,3-tricarboxylate. (2S,3R)-3-Hydroxybutane-1,2,3-tricarboxylate <=> (Z)-But-2-ene-1,2,3-tricarboxylate + H2O (R04425, EC 4.2.1.99). Catalysed by aconitate hydratase A / 2-methylisocitrate dehydratase: AAV35_001650, AAV35_006655.
Step 5: (2S,3R)-3-Hydroxybutane-1,2,3-tricarboxylate <=> Succinate. (2S,3R)-3-Hydroxybutane-1,2,3-tricarboxylate <=> Pyruvate + Succinate (R00409, EC 4.1.3.30). Catalysed by isocitrate/methylisocitrate lyase: AAV35_007955; methylisocitrate lyase: AAV35_003755.
Step 6: Succinate <=> Fumarate. Reaction R02164 (AAV35_004880, AAV35_004885, AAV35_004875), as in step 8 of module M00009.
Step 7: Fumarate <=> (S)-Malate. Reaction R01082 (AAV35_009620), as in step 9 of module M00009.
Step 8: (S)-Malate <=> Oxaloacetate. Reaction R00342 (AAV35_004690), as in step 10 of module M00009. Alternatively: Reaction R00361 (AAV35_000845, AAV35_008940), as in step 10 of module M00009.

[Shikimate pathway, phosphoenolpyruvate + erythrose-4P => chorismate (module M00022, complete in this genome)]
Step 1: Phosphoenolpyruvate + D-Erythrose 4-phosphate <=> 2-Dehydro-3-deoxy-D-arabino-heptonate 7-phosphate. Phosphoenolpyruvate + D-Erythrose 4-phosphate + H2O <=> 2-Dehydro-3-deoxy-D-arabino-heptonate 7-phosphate + Orthophosphate (R01826, EC 2.5.1.54). Catalysed by 3-deoxy-7-phosphoheptulonate synthase / chorismate mutase: AAV35_004280.
Step 2: 2-Dehydro-3-deoxy-D-arabino-heptonate 7-phosphate <=> 3-Dehydroquinate. 2-Dehydro-3-deoxy-D-arabino-heptonate 7-phosphate <=> 3-Dehydroquinate + Orthophosphate (R03083, EC 4.2.3.4). Catalysed by 3-dehydroquinate synthase: AAV35_006140.
Step 3: 3-Dehydroquinate <=> 3-Dehydroshikimate. 3-Dehydroquinate <=> 3-Dehydroshikimate + H2O (R03084, EC 4.2.1.10). Catalysed by 3-dehydroquinate dehydratase I: AAV35_000095.
Step 4: 3-Dehydroshikimate <=> Shikimate. Shikimate + NADP+ <=> 3-Dehydroshikimate + NADPH + H+ (R02413, EC 1.1.1.25). Catalysed by shikimate dehydrogenase: AAV35_005300.
Step 5: Shikimate <=> Shikimate 3-phosphate. ATP + Shikimate <=> ADP + Shikimate 3-phosphate (R02412, EC 2.7.1.71). Catalysed by shikimate kinase: AAV35_000090.
Step 6: Shikimate 3-phosphate <=> 5-O-(1-Carboxyvinyl)-3-phosphoshikimate. Phosphoenolpyruvate + Shikimate 3-phosphate <=> Orthophosphate + 5-O-(1-Carboxyvinyl)-3-phosphoshikimate (R03460, EC 2.5.1.19). Catalysed by 3-phosphoshikimate 1-carboxyvinyltransferase: AAV35_006160.
Step 7: 5-O-(1-Carboxyvinyl)-3-phosphoshikimate <=> Chorismate. 5-O-(1-Carboxyvinyl)-3-phosphoshikimate <=> Chorismate + Orthophosphate (R01714, EC 4.2.3.5). Catalysed by chorismate synthase: AAV35_006135.

[UDP-MurNAc biosynthesis, Fru-6P => UDP-MurNAc (module M00995, complete in this genome)]
Step 1: D-Fructose 6-phosphate <=> D-Glucosamine 6-phosphate. L-Glutamine + D-Fructose 6-phosphate <=> L-Glutamate + D-Glucosamine 6-phosphate (R00768, EC 2.6.1.16). Catalysed by glutamine---fructose-6-phosphate transaminase (isomerizing): AAV35_012350.
Step 2: D-Glucosamine 6-phosphate <=> alpha-D-Glucosamine 1-phosphate. alpha-D-Glucosamine 1-phosphate <=> D-Glucosamine 6-phosphate (R02060, EC 5.4.2.10). Catalysed by phosphoglucosamine mutase: AAV35_012355.
Step 3: alpha-D-Glucosamine 1-phosphate <=> N-Acetyl-alpha-D-glucosamine 1-phosphate. Acetyl-CoA + alpha-D-Glucosamine 1-phosphate <=> CoA + N-Acetyl-alpha-D-glucosamine 1-phosphate (R05332, EC 2.3.1.157). Catalysed by bifunctional UDP-N-acetylglucosamine pyrophosphorylase / glucosamine-1-phosphate N-acetyltransferase: AAV35_013430.
Step 4: N-Acetyl-alpha-D-glucosamine 1-phosphate <=> UDP-N-acetyl-alpha-D-glucosamine. UTP + N-Acetyl-alpha-D-glucosamine 1-phosphate <=> Diphosphate + UDP-N-acetyl-alpha-D-glucosamine (R00416, EC 2.7.7.23). Catalysed by bifunctional UDP-N-acetylglucosamine pyrophosphorylase / glucosamine-1-phosphate N-acetyltransferase: AAV35_013430.
Step 5: UDP-N-acetyl-alpha-D-glucosamine <=> UDP-N-acetyl-3-(1-carboxyvinyl)-D-glucosamine. Phosphoenolpyruvate + UDP-N-acetyl-alpha-D-glucosamine <=> UDP-N-acetyl-3-(1-carboxyvinyl)-D-glucosamine + Orthophosphate (R00660, EC 2.5.1.7). Catalysed by UDP-N-acetylglucosamine 1-carboxyvinyltransferase: AAV35_002200, AAV35_002315.
Step 6: UDP-N-acetyl-3-(1-carboxyvinyl)-D-glucosamine <=> UDP-N-acetylmuramate. UDP-N-acetylmuramate + NAD+ <=> UDP-N-acetyl-3-(1-carboxyvinyl)-D-glucosamine + NADH + H+ (R03191, EC 1.3.1.98). Catalysed by UDP-N-acetylmuramate dehydrogenase: AAV35_003585. Alternatively: UDP-N-acetylmuramate + NADP+ <=> UDP-N-acetyl-3-(1-carboxyvinyl)-D-glucosamine + NADPH + H+ (R03192, EC 1.3.1.98). Catalysed by UDP-N-acetylmuramate dehydrogenase: AAV35_003585.

[Glyoxylate cycle (module M00012, complete in this genome)]
Step 1: Acetyl-CoA + Oxaloacetate <=> Citrate. Reaction R00351 (AAV35_003765, AAV35_004680), as in step 1 of module M00009.
Step 2: Citrate <=> cis-Aconitate. Reaction R01325 (AAV35_001650, AAV35_006655), as in step 2 of module M00009.
Step 3: cis-Aconitate <=> Isocitrate. Reaction R01900 (AAV35_001650, AAV35_006655), as in step 2 of module M00009.
Step 4: Isocitrate <=> Glyoxylate. Isocitrate <=> Succinate + Glyoxylate (R00479, EC 4.1.3.1). Catalysed by isocitrate/methylisocitrate lyase: AAV35_007955.
Step 5: Acetyl-CoA + Glyoxylate <=> (S)-Malate. (S)-Malate + CoA <=> Acetyl-CoA + H2O + Glyoxylate (R00472, EC 2.3.3.9). Catalysed by malate synthase: AAV35_007950.
Step 6: (S)-Malate <=> Oxaloacetate. Reaction R00342 (AAV35_004690), as in step 10 of module M00009.

[Threonine biosynthesis, aspartate => homoserine => threonine (module M00018, complete in this genome)]
Step 1: L-Aspartate <=> 4-Phospho-L-aspartate. Reaction R00480 (AAV35_005775, AAV35_006850), as in step 1 of module M00525.
Step 2: 4-Phospho-L-aspartate <=> L-Aspartate 4-semialdehyde. Reaction R02291 (AAV35_006855), as in step 2 of module M00525.
Step 3: L-Aspartate 4-semialdehyde <=> L-Homoserine. L-Homoserine + NAD+ <=> L-Aspartate 4-semialdehyde + NADH + H+ (R01773, EC 1.1.1.3). Catalysed by homoserine dehydrogenase: AAV35_003135, AAV35_007855. Alternatively: L-Homoserine + NADP+ <=> L-Aspartate 4-semialdehyde + NADPH + H+ (R01775, EC 1.1.1.3). Catalysed by homoserine dehydrogenase: AAV35_003135, AAV35_007855.
Step 4: L-Homoserine <=> O-Phospho-L-homoserine. ATP + L-Homoserine <=> ADP + O-Phospho-L-homoserine (R01771, EC 2.7.1.39). Catalysed by homoserine kinase: AAV35_003125.
Step 5: O-Phospho-L-homoserine <=> L-Threonine. O-Phospho-L-homoserine + H2O <=> L-Threonine + Orthophosphate (R01466, EC 4.2.3.1). Catalysed by threonine synthase: AAV35_003130.

[Ornithine biosynthesis, glutamate => ornithine (module M00028, complete in this genome)]
Step 1: L-Glutamate <=> N-Acetyl-L-glutamate. Acetyl-CoA + L-Glutamate <=> CoA + N-Acetyl-L-glutamate (R00259, EC 2.3.1.1). Catalysed by glutamate N-acetyltransferase / amino-acid N-acetyltransferase: AAV35_009600.
Step 2: N-Acetyl-L-glutamate <=> N-Acetyl-L-glutamate 5-phosphate. ATP + N-Acetyl-L-glutamate <=> ADP + N-Acetyl-L-glutamate 5-phosphate (R02649, EC 2.7.2.8). Catalysed by acetylglutamate kinase: AAV35_009595.
Step 3: N-Acetyl-L-glutamate 5-phosphate <=> N-Acetyl-L-glutamate 5-semialdehyde. N-Acetyl-L-glutamate 5-semialdehyde + Orthophosphate + NADP+ <=> N-Acetyl-L-glutamate 5-phosphate + NADPH + H+ (R03443, EC 1.2.1.38). Catalysed by N-acetyl-gamma-glutamyl-phosphate reductase: AAV35_009605.
Step 4: N-Acetyl-L-glutamate 5-semialdehyde <=> N-Acetylornithine. N-Acetylornithine + 2-Oxoglutarate <=> N-Acetyl-L-glutamate 5-semialdehyde + L-Glutamate (R02283, EC 2.6.1.11). Catalysed by acetylornithine/N-succinyldiaminopimelate aminotransferase: AAV35_009590.
Step 5: N-Acetylornithine <=> L-Ornithine. N-Acetylornithine + L-Glutamate <=> L-Ornithine + N-Acetyl-L-glutamate (R02282, EC 2.3.1.35). Catalysed by glutamate N-acetyltransferase / amino-acid N-acetyltransferase: AAV35_009600.

[Guanine ribonucleotide biosynthesis, IMP => GDP,GTP (module M00050, complete in this genome)]
Step 1: IMP <=> Xanthosine 5'-phosphate. IMP + NAD+ + H2O <=> Xanthosine 5'-phosphate + NADH + H+ (R01130, EC 1.1.1.205). Catalysed by IMP dehydrogenase: AAV35_013710.
Step 2: Xanthosine 5'-phosphate <=> GMP. ATP + Xanthosine 5'-phosphate + Ammonia <=> AMP + Diphosphate + GMP (R01230, EC 6.3.5.2). Catalysed by GMP synthase (glutamine-hydrolysing): AAV35_010725. Alternatively: ATP + Xanthosine 5'-phosphate + L-Glutamine + H2O <=> AMP + Diphosphate + GMP + L-Glutamate (R01231, EC 6.3.5.2). Catalysed by GMP synthase (glutamine-hydrolysing): AAV35_010725.
Step 3: GMP <=> GDP. ATP + GMP <=> ADP + GDP (R00332, EC 2.7.4.8). Catalysed by guanylate kinase: AAV35_007350.
Step 4: GDP <=> GTP. ATP + GDP <=> ADP + GTP (R00330, EC 2.7.4.6). Catalysed by nucleoside-diphosphate kinase: AAV35_006130.

[Pyrimidine ribonucleotide biosynthesis, UMP => UDP/UTP,CDP/CTP (module M00052, complete in this genome)]
Step 1: UMP <=> UDP. ATP + UMP <=> ADP + UDP (R00158, EC 2.7.4.22). Catalysed by uridylate kinase: AAV35_006950.
Step 2: UDP <=> UTP. ATP + UDP <=> ADP + UTP (R00156, EC 2.7.4.6). Catalysed by nucleoside-diphosphate kinase: AAV35_006130.
Step 3: UTP <=> CTP. ATP + UTP + Ammonia <=> ADP + Orthophosphate + CTP (R00571, EC 6.3.4.2). Catalysed by CTP synthase: AAV35_002190. Alternatively: ATP + UTP + L-Glutamine + H2O <=> ADP + Orthophosphate + CTP + L-Glutamate (R00573, EC 6.3.4.2). Catalysed by CTP synthase: AAV35_002190.
Step 4: CTP <=> CDP. ATP + CDP <=> ADP + CTP (R00570, EC 2.7.4.6). Catalysed by nucleoside-diphosphate kinase: AAV35_006130.

[Ectoine biosynthesis, aspartate => ectoine (module M00033, complete in this genome)]
Step 1: L-Aspartate <=> 4-Phospho-L-aspartate. Reaction R00480 (AAV35_005775, AAV35_006850), as in step 1 of module M00525.
Step 2: 4-Phospho-L-aspartate <=> L-Aspartate 4-semialdehyde. Reaction R02291 (AAV35_006855), as in step 2 of module M00525.
Step 3: L-Aspartate 4-semialdehyde <=> L-2,4-Diaminobutanoate. L-Glutamate + L-Aspartate 4-semialdehyde <=> 2-Oxoglutarate + L-2,4-Diaminobutanoate (R06977, EC 2.6.1.76). Catalysed by diaminobutyrate-2-oxoglutarate transaminase: AAV35_008030.
Step 4: L-2,4-Diaminobutanoate <=> N(gamma)-Acetyldiaminobutyrate. L-2,4-Diaminobutanoate + Acetyl-CoA <=> N(gamma)-Acetyldiaminobutyrate + CoA (R06978, EC 2.3.1.178). Catalysed by L-2,4-diaminobutyric acid acetyltransferase: AAV35_008025.
Step 5: N(gamma)-Acetyldiaminobutyrate <=> Ectoine. N(gamma)-Acetyldiaminobutyrate <=> H2O + Ectoine (R06979, EC 4.2.1.108). Catalysed by L-ectoine synthase: ectC (AAV35_008035).

[Coenzyme A biosynthesis, pantothenate => CoA (module M00120, complete in this genome)]
Step 1: Pantothenate <=> D-4'-Phosphopantothenate. ATP + Pantothenate <=> ADP + D-4'-Phosphopantothenate (R03018, EC 2.7.1.33). Catalysed by type III pantothenate kinase: AAV35_013355.
Step 2: D-4'-Phosphopantothenate <=> (R)-4'-Phosphopantothenoyl-L-cysteine. CTP + D-4'-Phosphopantothenate + L-Cysteine <=> CMP + Diphosphate + (R)-4'-Phosphopantothenoyl-L-cysteine (R04231, EC 6.3.2.5). Catalysed by phosphopantothenoylcysteine decarboxylase / phosphopantothenate---cysteine ligase: AAV35_007340.
Step 3: (R)-4'-Phosphopantothenoyl-L-cysteine <=> Pantetheine 4'-phosphate. (R)-4'-Phosphopantothenoyl-L-cysteine <=> Pantetheine 4'-phosphate + CO2 (R03269, EC 4.1.1.36). Catalysed by phosphopantothenoylcysteine decarboxylase / phosphopantothenate---cysteine ligase: AAV35_007340.
Step 4: Pantetheine 4'-phosphate <=> Dephospho-CoA. ATP + Pantetheine 4'-phosphate <=> Diphosphate + Dephospho-CoA (R03035, EC 2.7.7.3). Catalysed by pantetheine-phosphate adenylyltransferase: AAV35_007545.
Step 5: Dephospho-CoA <=> CoA. ATP + Dephospho-CoA <=> ADP + CoA (R00130, EC 2.7.1.24). Catalysed by dephospho-CoA kinase: AAV35_004720.

[Adenine ribonucleotide biosynthesis, IMP => ADP,ATP (module M00049, complete in this genome)]
Step 1: IMP <=> N6-(1,2-Dicarboxyethyl)-AMP. GTP + IMP + L-Aspartate <=> GDP + Orthophosphate + N6-(1,2-Dicarboxyethyl)-AMP (R01135, EC 6.3.4.4). Catalysed by adenylosuccinate synthase: AAV35_000205.
Step 2: N6-(1,2-Dicarboxyethyl)-AMP <=> AMP. N6-(1,2-Dicarboxyethyl)-AMP <=> Fumarate + AMP (R01083, EC 4.3.2.2). Catalysed by adenylosuccinate lyase: AAV35_010700.
Step 3: AMP <=> ADP. ATP + AMP <=> 2 ADP (R00127, EC 2.7.4.3). Catalysed by adenylate kinase: AAV35_012975.
Step 4: ADP <=> ATP. ATP + NDP <=> ADP + Nucleoside triphosphate (R00331, EC 2.7.4.6). Catalysed by nucleoside-diphosphate kinase: AAV35_006130.

[Pentose phosphate pathway, non-oxidative phase, fructose-6P => ribose-5P (module M00007, complete in this genome)]
Step 1: D-Fructose 6-phosphate + D-Glyceraldehyde 3-phosphate <=> D-Erythrose 4-phosphate + D-Xylulose 5-phosphate (R01067, EC 2.2.1.1). Catalysed by transketolase: AAV35_006690.
Step 2: D-Erythrose 4-phosphate + D-Fructose 6-phosphate <=> Sedoheptulose 7-phosphate + D-Glyceraldehyde 3-phosphate. Sedoheptulose 7-phosphate + D-Glyceraldehyde 3-phosphate <=> D-Erythrose 4-phosphate + D-Fructose 6-phosphate (R08575, EC 2.2.1.2). Catalysed by transaldolase: AAV35_002195.
Step 3: Sedoheptulose 7-phosphate + D-Glyceraldehyde 3-phosphate <=> D-Ribose 5-phosphate + D-Xylulose 5-phosphate (R01641, EC 2.2.1.1). Catalysed by transketolase: AAV35_006690.
Step 4: D-Xylulose 5-phosphate <=> D-Ribulose 5-phosphate. D-Ribulose 5-phosphate <=> D-Xylulose 5-phosphate (R01529, EC 5.1.3.1). Catalysed by ribulose-phosphate 3-epimerase: AAV35_007305.
Step 5: D-Ribulose 5-phosphate <=> D-Ribose 5-phosphate. Reaction R01056. No gene is listed for this step.

[Glycine cleavage system (module M00621, complete in this genome)]
Step 1: Glycine + Lipoylprotein <=> [Protein]-S8-aminomethyldihydrolipoyllysine + CO2 (R03425, EC 1.4.4.2). Catalysed by glycine cleavage system P protein (glycine dehydrogenase) subunit 1: AAV35_005660; glycine cleavage system P protein (glycine dehydrogenase) subunit 2: AAV35_005665.
